Glyoxylate Metabolism in Klebsiella aerogenes KCTC 2190
Subsystem of EMBL GEMs Klebsiella aerogenes KCTC 2190, a genome-scale metabolic model of Klebsiella aerogenes KCTC 2190. It holds 3 reactions and 4 genes.
The model file names no subsystems; reactions are grouped by the subsystem or pathway that their identifiers have in BiGG, VMH, KEGG or MetaCyc, so a group may be only a fragment of its pathway.

1. Glycerate kinase (GLYCK), EC 2.7.1.31
   ATP + (R)-Glycerate => 3-Phospho-D-glycerate + ADP + H+  (cytosol)
   Genes: YP_004590610.1 or YP_004591026.1

2. Glycolate dehydrogenase (NAD) (GLYCLTDx), EC 1.1.1.79
   Glyoxylate + H+ + NADH => Glycolate + NAD+  (cytosol)
   Genes: YP_004591415.1 or YP_004593429.1

3. Glycolate dehydrogenase (NADP) (GLYCLTDy), EC 1.1.1.79
   Glyoxylate + H+ + NADPH => Glycolate + NADP+  (cytosol)
   Genes: YP_004591415.1 or YP_004593429.1